AGORA2 Helicobacter pylori GAMchJs114i: Exchange/demand reaction
Organism: Helicobacter pylori GAMchJs114i
125 reactions and 104 genes.
Reactions are grouped by the subsystem they have in other AGORA2 strains.

1. Demand for ATP, Cytosolic (DM_atp_c_)
   ATP + Water -> ADP + proton + hydrogenphosphate  (cytoplasm)
   MetaNetX MNXR892

2. DNA replication (dreplication)
   -> DNA replication  (cytoplasm)
   Genes: HMPREF1432_RS05620 and unknown genes and (HMPREF1432_RS07655 or WP_001973605.1) and unknown gene and HMPREF1432_RS10125 and HMPREF1432_RS02925 and HMPREF1432_RS03475 and (WP_001972760.1 or HMPREF1432_RS04460 or HMPREF1432_RS08005 or HMPREF1432_RS05655) and unknown genes and (HMPREF1432_RS08475 or WP_001973830.1) and HMPREF1432_RS03395 and HMPREF1432_RS05375 and (WP_001927381.1 or HMPREF1432_RS05625) and unknown gene and HMPREF1432_RS03830 and unknown gene

3. Protein biosynthesis (pbiosynthesis)
   -> Protein biosynthesis  (cytoplasm)
   Genes: HMPREF1432_RS04150 and HMPREF1432_RS0101735 and HMPREF1432_RS02620 and HMPREF1432_RS02645 and HMPREF1432_RS02650 and HMPREF1432_RS06825 and HMPREF1432_RS02590 and HMPREF1432_RS02580 and unknown gene and HMPREF1432_RS05790 and HMPREF1432_RS02635 and HMPREF1432_RS03320 and (WP_001972968.1 or HMPREF1432_RS05210) and HMPREF1432_RS02930 and HMPREF1432_RS02595 and HMPREF1432_RS02615 and HMPREF1432_RS04635 and HMPREF1432_RS07555 and HMPREF1432_RS09510 and HMPREF1432_RS06270 and HMPREF1432_RS02640 and HMPREF1432_RS05870 and HMPREF1432_RS06165 and HMPREF1432_RS07335 and HMPREF1432_RS02585 and HMPREF1432_RS02680 and HMPREF1432_RS09505 and HMPREF1432_RS06915 and HMPREF1432_RS09295 and HMPREF1432_RS03315 and HMPREF1432_RS02700 and HMPREF1432_RS08145 and HMPREF1432_RS03240 and HMPREF1432_RS02885 and HMPREF1432_RS04425 and HMPREF1432_RS02570 and HMPREF1432_RS05385 and HMPREF1432_RS02605 and HMPREF1432_RS02685 and (WP_001974271.1 or HMPREF1432_RS10075) and HMPREF1432_RS08790 and HMPREF1432_RS03900 and HMPREF1432_RS09540 and HMPREF1432_RS09265 and HMPREF1432_RS09515 and HMPREF1432_RS04640 and HMPREF1432_RS02630 and HMPREF1432_RS04435 and HMPREF1432_RS06285 and HMPREF1432_RS08180 and HMPREF1432_RS09860 and HMPREF1432_RS02575 and HMPREF1432_RS02625 and HMPREF1432_RS02610 and HMPREF1432_RS09475 and HMPREF1432_RS09045 and HMPREF1432_RS04420 and HMPREF1432_RS05580 and HMPREF1432_RS03725 and HMPREF1432_RS09490 and HMPREF1432_RS09495 and HMPREF1432_RS02660 and HMPREF1432_RS06820 and HMPREF1432_RS04075 and HMPREF1432_RS09285 and HMPREF1432_RS02600 and HMPREF1432_RS04670 and HMPREF1432_RS02565 and HMPREF1432_RS06335 and HMPREF1432_RS02690 and HMPREF1432_RS02920 and HMPREF1432_RS02655 and HMPREF1432_RS07840 and HMPREF1432_RS09745 and unknown genes and HMPREF1432_RS0102085

4. RNA transcription (rtranscription)
   -> RNA transcription  (cytoplasm)
   Genes: HMPREF1432_RS05500 and (HMPREF1432_RS07820 or WP_001925366.1) and HMPREF1432_RS02695 and HMPREF1432_RS09500 and (WP_025450037.1 or HMPREF1432_RS04615) and HMPREF1432_RS09500 and unknown gene and (WP_002207909.1 or HMPREF1432_RS03895) and unknown gene and HMPREF1432_RS03550 and unknown gene and HMPREF1432_RS09270 and unknown gene

Boundary reactions, cytoplasm, leaves the system: 4-Hydroxy-benzyl alcohol; 5-deoxyribose; 5-Methylthio-D-ribose; S-Adenosyl-4-methylthio-2-oxobutanoate; Sodium; Biotin; 5-Deoxyadenosine; L-homocysteine; KDO(2)-lipid IV(A) with laurate.

Boundary reactions, cytoplasm, both ways: 4,5-dihydroxy-2,3-pentanedione; Produced biomass; Sulfur.

Boundary reactions, extracellular, both ways: 7-Aminoclonazepam; chenodeoxycholate; Acetate; Acetoacetate; Adenosylcobalamin; 2-Oxoglutarate; L-alanine; L-alanyl-L-aspartate; L-alanyl-L-glutamine; L-alanyl-L-glutamate; L-alanylglycine; L-alanyl-L-histidine; L-alanyl-L-leucine; L-alanyl-L-threonine; 7-Amino Nitrozepam; L-arginine; L-asparagine; L-aspartate; Biotin; Butyrate; benzoate; Benzamide; calcium(2+); L-cysteinylglycine; Chloramphenicol; Cholate; Chloride; Carbon dioxide; Co2+; Cu2+; L-cysteine; Clonazepam; deoxycholic acid; glycochenodeoxycholate; Fe2+; Fe3+; Folate; Fumarate; D-Galactose; glycocholate; D-glucose; D-gluconate; L-glutamine; L-glutamate; Glycine; Glycyl-L-asparagine; Glycyl-L-aspartate; glycine betaine; Glycerol; Gly-Cys; Glycyl-L-glutamine; Glycyl-L-glutamate; Glycylleucine; Glycyl-L-methionine; Glycylphenylalanine; Glycylproline; Glycyl-L-tyrosine; proton; Water; Hydrogen sulfide; L-histidine; Hypoxanthine; L-isoleucine; potassium; L-lactate; L-leucine; L-lysine; L-malate; D-Methionine; L-methionine; L-methionyl-L-alanine; L-methionine-R-sulfoxide; L-Methionine Sulfoxide; magnesium; Mn2+; Menaquinone 8; Sodium; Nicotinate; Nicotinamide; Nitrosochloramphenicol; Ammonium; nickel; Nitrite; Nitrazepam, Benzalin, Neozepam; O2; L-phenylalanine; Protoheme; hydrogenphosphate; Pimelate; (R)-Pantothenate; Diphosphate; L-proline; Putrescine; Pyridoxine; Pyruvate; Riboflavin; L-serine; sulfate; Spermidine; Succinate; Taurine; taurocholate; taurochenodeoxycholate; Taurodeoxycholic acid; Thiamin; Thymidine; Urea; L-valine; Zinc.